One subsystem of Model Exported from COBRA Toolbox (emilpaulitz/PCM), a genome-scale metabolic model of Arabidopsis thaliana: 3 reactions and 10 genes.

reaction | equation | compartment | EC | gene rule | PMID
L-glutamate:ferredoxin oxidoreductase (transaminating) | alpha-Ketoglutarate, 2-Oxoglutarate + Glutamine + 2 H+, proton + 2 Reduced ferredoxin → 2 Glutamate + 2 Oxidized ferredoxin | chloroplast | 1.4.7.1 | HHK36_019642 or HHK36_027524 or lcl_JABCRI010000021.1_prot_KAF8380054.1_187 | -
acetyl-CoA:oxaloacetate C-acetyltransferase (thioester-hydrolysing) | H2O, water + [FA0705] CoA 2:0 [Acetyl coenzyme A] + Oxaloacetate → Coenzyme A + H+, proton + Citrate | chloroplast | 2.3.3.1, 2.3.3.3, 2.3.3.5, 2.3.3.16 | - | -
citrate hydro-lyase (cis-aconitate-forming) | Citrate ⇌ H2O, water + cis-Aconitate | chloroplast | 4.2.1.3 | HHK36_003262 or HHK36_005643 or HHK36_010367 or lcl_JABCRI010000002.1_prot_KAF8410724.1_895 or lcl_JABCRI010000002.1_prot_KAF8410725.1_896 or lcl_JABCRI010000003.1_prot_KAF8409565.1_1021 or lcl_JABCRI010000006.1_prot_KAF8405461.1_1458 | -

Subsystem: MetaCyc:nitrogen remobilization from senescing leaves